MetaCyc:L-arginine degradation VI (arginase 2 pathway) in Arabidopsis thaliana
Subsystem of Model Exported from COBRA Toolbox (emilpaulitz/PCM), a genome-scale metabolic model of Arabidopsis thaliana. It holds 3 reactions and 4 genes.

reaction | equation | compartment | EC | gene rule | PMID
R03314: (spontaneous) | L-glutamic <-> H2O, water + H+, proton + (S)-1-pyrroline-5-carboxylate | chloroplast | - | - | -
R00551: L-arginine amidinohydrolase | H2O, water + L-Arginine <-> L-Ornithine + Urea | chloroplast | 3.5.3.1 | ARGAH2 [At4g08870] | -
R00667: L-ornithine:2-oxo-acid aminotransferase | alpha-Ketoglutarate, 2-Oxoglutarate + L-Ornithine + H+, proton <-> Glutamate + L-glutamic | chloroplast | 2.6.1.13 | GRMZM2G119583_T02.CDS or GRMZM2G119583_T01.CDS or GRMZM2G005973_T01.CDS | -